Path2Models BMID000000141578: Fatty acid degradation
Organism: Anaeromyxobacter dehalogenans (strain 2CP-C)
28 reactions and 35 genes.
The model assigns no subsystems; reactions are grouped by the KEGG pathway of their KEGG reaction, so a group may be only a fragment of its pathway. Arrows are two-way because the pipeline did not curate directions.

reaction | equation | compartment | EC | gene rule | PMID
MNXR54960_i: Butanoyl-CoA:oxygen 2-oxidoreductase | H(+) + crotonoyl-CoA(4-) + FADH2 <=> H(+) + butanoyl-CoA + FAD | intracellular | 1.3.3.6, 1.3.8.1, 1.3.8.7, 1.3.99.-, 1.3.99.2, 1.3.99.3 | Adeh_0360 or Adeh_1665 | -
MNXR343_i: butanoyl-CoA:acetyl-CoA C-butanoyltransferase | CoA + 3-oxohexanoyl-CoA <=> acetyl-CoA(4-) + butanoyl-CoA | intracellular | 2.3.1.155, 2.3.1.16, 2.3.1.9 | Adeh_0062 or Adeh_2365 or Adeh_0359 or Adeh_0407 | -
MNXR344_i: Hexanoyl-CoA:acetyl-CoA C-acyltransferase | CoA + 3-oxooctanoyl-CoA <=> acetyl-CoA(4-) + hexanoyl-CoA | intracellular | 2.3.1.155, 2.3.1.16, 2.3.1.9 | Adeh_0359 or Adeh_0407 | -
MNXR345_i: Octanoyl-CoA:acetyl-CoA C-acyltransferase | CoA + 3-oxodecanoyl-CoA <=> acetyl-CoA(4-) + octanoyl-CoA(4-) | intracellular | 2.3.1.155, 2.3.1.16, 2.3.1.9 | Adeh_0359 or Adeh_0407 | -
MNXR346_i: Decanoyl-CoA:acetyl-CoA C-acyltransferase | CoA + 3-oxolauroyl-CoA <=> acetyl-CoA(4-) + decanoyl-CoA | intracellular | 2.3.1.155, 2.3.1.16, 2.3.1.9 | Adeh_0359 or Adeh_0407 | -
MNXR347_i: Lauroyl-CoA:acetyl-CoA C-acyltransferase | CoA + 3-oxotetradecanoyl-CoA <=> acetyl-CoA(4-) + lauroyl-CoA(4-) | intracellular | 2.3.1.155, 2.3.1.16, 2.3.1.9 | Adeh_0359 or Adeh_0407 | -
MNXR348_i: myristoyl-CoA:acetylCoA C-myristoyltransferase | CoA + 3-oxopalmitoyl-CoA(4-) <=> acetyl-CoA(4-) + myristoyl-CoA(4-) | intracellular | 2.3.1.155, 2.3.1.16, 2.3.1.9 | Adeh_0359 or Adeh_0407 | -
MNXR341_i: Acetyl-CoA:acetyl-CoA C-acetyltransferase | CoA + acetoacetyl-CoA(4-) <=> 2 acetyl-CoA(4-) | intracellular | 2.3.1.16, 2.3.1.9 | Adeh_0062 or Adeh_2365 | -
MNXR54961_i: Hexanoyl-CoA:(acceptor) 2,3-oxidoreductase | H(+) + FADH2 + trans-hex-2-enoyl-CoA <=> H(+) + hexanoyl-CoA + FAD | intracellular | 1.3.3.6, 1.3.8.1, 1.3.8.7, 1.3.8.8, 1.3.99.-, 1.3.99.13, 1.3.99.2, 1.3.99.3 | Adeh_0360 or Adeh_1665 | -
MNXR1863_i: (S)-3-Hydroxybutanoyl-CoA hydro-lyase | H2O + crotonoyl-CoA(4-) <=> (S)-3-hydroxybutanoyl-CoA(4-) | intracellular | 4.2.1.-, 4.2.1.116, 4.2.1.17, 4.2.1.55 | Adeh_0408 or Adeh_1666 or MetaCyc_GI2Z_3797_MONOMER | -
MNXR2899_i: (S)-3-Hydroxybutanoyl-CoA:NAD+ oxidoreductase | H(+) + NADH(2-) + acetoacetyl-CoA(4-) <=> (S)-3-hydroxybutanoyl-CoA(4-) + NAD(+) | intracellular | 1.1.1.157, 1.1.1.211, 1.1.1.35 | Adeh_0358 or Adeh_0408 or Adeh_1667 | -
MNXR6494_i: (S)-3-Hydroxybutanoyl-CoA 3-epimerase | (R)-3-hydroxybutanoyl-CoA(4-) <=> (S)-3-hydroxybutanoyl-CoA(4-) | intracellular | 5.1.2.3 | Adeh_0408 | -
MNXR2901_i: (S)-hydroxyhexanoyl-CoA:NAD+ oxidoreductase | H(+) + NADH(2-) + 3-oxohexanoyl-CoA <=> (S)-3-hydroxyhexanoyl-CoA + NAD(+) | intracellular | 1.1.1.211, 1.1.1.35 | Adeh_0358 or Adeh_0408 | -
MNXR1866_i: (S)-Hydroxyhexanoyl-CoA hydro-lyase | H2O + trans-hex-2-enoyl-CoA <=> (S)-3-hydroxyhexanoyl-CoA | intracellular | 4.2.1.-, 4.2.1.17, 4.2.1.74 | Adeh_0408 | -
MNXR2902_i: (S)-hydroxyoctanoyl-CoA:NAD+ oxidoreductase | H(+) + NADH(2-) + 3-oxooctanoyl-CoA <=> (S)-3-hydroxyoctanoyl-CoA + NAD(+) | intracellular | 1.1.1.211, 1.1.1.35 | Adeh_0358 or Adeh_0408 | -
MNXR1867_i: (S)-Hydroxyoctanoyl-CoA hydro-lyase | H2O + trans-oct-2-enoyl-CoA <=> (S)-3-hydroxyoctanoyl-CoA | intracellular | 4.2.1.17, 4.2.1.74 | Adeh_0408 | -
MNXR2903_i: (S)-hydroxydecanoyl-CoA:NAD+ oxidoreductase | H(+) + NADH(2-) + 3-oxodecanoyl-CoA <=> (S)-3-hydroxydecanoyl-CoA + NAD(+) | intracellular | 1.1.1.211, 1.1.1.35 | Adeh_0358 or Adeh_0408 | -
MNXR1868_i: (S)-Hydroxydecanoyl-CoA hydro-lyase | H2O + trans-dec-2-enoyl-CoA <=> (S)-3-hydroxydecanoyl-CoA | intracellular | 4.2.1.17, 4.2.1.74 | Adeh_0408 or MetaCyc_GI2Z_3797_MONOMER or MetaCyc_GI2Z_1669_MONOMER or MetaCyc_GI2Z_1690_MONOMER or MetaCyc_GI2Z_1881_MONOMER | -
MNXR2904_i: (S)-3-hydroxydodecanoyl-CoA:NAD+ oxidoreductase | H(+) + NADH(2-) + 3-oxolauroyl-CoA <=> (S)-3-hydroxylauroyl-CoA + NAD(+) | intracellular | 1.1.1.211, 1.1.1.35 | Adeh_0358 or Adeh_0408 | -
MNXR1869_i: (S)-3-Hydroxydodecanoyl-CoA hydro-lyase | H2O + trans-dodec-2-enoyl-CoA(4-) <=> (S)-3-hydroxylauroyl-CoA | intracellular | 4.2.1.17, 4.2.1.74 | Adeh_0408 | -
MNXR5765_i: primary_alcohol:NAD+ oxidoreductase | H(+) + NADH(2-) + aldehyde <=> NAD(+) + a primary alcohol | intracellular | 1.1.1.1, 1.1.1.71 | Adeh_1418 or MetaCyc_GI2Z_752_MONOMER or MetaCyc_GI2Z_1071_MONOMER or MetaCyc_GI2Z_1336_MONOMER or MetaCyc_GI2Z_1434_MONOMER or MetaCyc_GI2Z_2566_MONOMER or MetaCyc_GI2Z_2838_MONOMER or MetaCyc_GI2Z_2884_MONOMER or MetaCyc_GI2Z_3051_MONOMER or MetaCyc_GI2Z_3207_MONOMER or MetaCyc_GI2Z_3215_MONOMER or MetaCyc_GI2Z_3577_MONOMER or MetaCyc_GI2Z_4142_MONOMER | -
MNXR2905_i: (S)-3-Hydroxytetradecanoyl-CoA:NAD+ oxidoreductase | H(+) + NADH(2-) + 3-oxotetradecanoyl-CoA <=> (S)-3-hydroxytetradecanoyl-CoA + NAD(+) | intracellular | 1.1.1.211, 1.1.1.35 | Adeh_0358 or Adeh_0408 | -
MNXR1870_i: (S)-3-Hydroxytetradecanoyl-CoA hydro-lyase | H2O + trans-tetradec-2-enoyl-CoA <=> (S)-3-hydroxytetradecanoyl-CoA | intracellular | 4.2.1.17, 4.2.1.74 | Adeh_0408 | -
MNXR2906_i: (S)-3-Hydroxyhexadecanoyl-CoA:NAD+ oxidoreductase | H(+) + NADH(2-) + 3-oxopalmitoyl-CoA(4-) <=> NAD(+) + (S)-3-hydroxypalmitoyl-CoA | intracellular | 1.1.1.211, 1.1.1.35 | Adeh_0358 or Adeh_0408 | -
MNXR1871_i: (S)-3-Hydroxyhexadecanoyl-CoA hydro-lyase | H2O + (E)-hexadec-2-enoyl-CoA <=> (S)-3-hydroxypalmitoyl-CoA | intracellular | 4.2.1.17, 4.2.1.74 | Adeh_0408 | -
MNXR5569_i: Aldehyde:NAD+ oxidoreductase | H2O + aldehyde + NAD(+) <=> 2 H(+) + NADH(2-) + fatty acid anion | intracellular | 1.2.1.3, 1.2.1.5 | MetaCyc_GI2Z_1152_MONOMER or MetaCyc_GI2Z_3066_MONOMER | -
MNXR41664_i: cis,cis-3,6-Dodecadienoyl-CoA delta3-cis-delta2-trans-isomerase | trans,cis-Lauro-2,6-dienoyl-CoA <=> cis,cis-3,6-Dodecadienoyl-CoA | intracellular | 5.3.3.8 | Adeh_0408 | -
MNXR2003_i: Palmitate:CoA ligase (AMP-forming) | diphosphate(3-) + AMP + palmitoyl-CoA <=> palmitate + CoA + ATP | intracellular | 6.2.1.12, 6.2.1.3 | Adeh_0925 or Adeh_1165 or Adeh_2345 or Adeh_2359 or Adeh_2886 or MetaCyc_GI2Z_1175_MONOMER | -

Genes: Adeh_0360, Adeh_1665, Adeh_0358, Adeh_0408, Adeh_1667, Adeh_1666, MetaCyc_GI2Z_3797_MONOMER, Adeh_0062, Adeh_2365, Adeh_0359, Adeh_0407, MetaCyc_GI2Z_1669_MONOMER, MetaCyc_GI2Z_1690_MONOMER, MetaCyc_GI2Z_1881_MONOMER, Adeh_1418, MetaCyc_GI2Z_752_MONOMER, MetaCyc_GI2Z_1071_MONOMER, MetaCyc_GI2Z_1336_MONOMER, MetaCyc_GI2Z_1434_MONOMER, MetaCyc_GI2Z_2566_MONOMER, MetaCyc_GI2Z_2838_MONOMER, MetaCyc_GI2Z_2884_MONOMER, MetaCyc_GI2Z_3051_MONOMER, MetaCyc_GI2Z_3207_MONOMER, MetaCyc_GI2Z_3215_MONOMER, MetaCyc_GI2Z_3577_MONOMER, MetaCyc_GI2Z_4142_MONOMER, Adeh_0925, Adeh_1165, Adeh_2345, Adeh_2359, Adeh_2886, MetaCyc_GI2Z_1175_MONOMER, MetaCyc_GI2Z_1152_MONOMER, MetaCyc_GI2Z_3066_MONOMER